One subsystem of Bifidobacterium_animalis_subsp__lactis_DSM_10140_SEED_model (Waschina/gapseqEval), a genome-scale metabolic model of Bifidobacterium animalis: 8 reactions and 8 genes.
The model file names no subsystems; reactions are grouped by the subsystem or pathway that their identifiers have in BiGG, VMH, KEGG or MetaCyc, so a group may be only a fragment of its pathway.

- Pyruvate + D-methylmalonyl-CoA ⇌ Oxaloacetate + Propionyl-CoA in the cytosol_0. (S)-2-Methyl-3-oxopropanoyl-CoA:pyruvate carboxyltransferase (EC 2.1.3.1), encoded by fig|555970.3.peg.878.
- Pyruvate + Malonyl-CoA ⇌ Acetyl-CoA + Oxaloacetate in the cytosol_0. Malonyl CoA pyruvate carboxytransferase (EC 2.1.3.1), encoded by fig|555970.3.peg.878.
- CoA + 2-Oxobutyrate ⇌ Formate + Propionyl-CoA in the cytosol_0. propanoyl CoA formate C propanoyltransferase (EC 2.3.1.-, 2.3.1.54), encoded by fig|555970.3.peg.1080.
- Phosphate + Propionyl-CoA ⇌ CoA + Propionyl phosphate in the cytosol_0. propanoyl CoA phosphate propanoyltransferase (EC 2.3.1.-, 2.3.1.222, 2.3.1.8), encoded by fig|555970.3.peg.970.
- ATP + Propionate ⇌ ADP + Propionyl phosphate in the cytosol_0. ATP propanoate phosphotransferase (EC 2.7.2.1, 2.7.2.15), encoded by fig|555970.3.peg.971.
- NADP + CoA + 3-Oxopropanoate ⇌ NADPH + H+ + Malonyl-CoA in the cytosol_0. 3 oxopropanoate NADP plus oxidoreductase CoA malonylating (EC 1.2.1.-, 1.2.1.18, 1.2.1.75), encoded by fig|555970.3.peg.217.
- Methylisocitrate ⇌ H2O + cis-2-Methylaconitate in the cytosol_0. (2S,3R)-3-Hydroxybutane-1,2,3-tricarboxylate hydro-lyase (EC 4.2.1.99), encoded by fig|555970.3.peg.1133.
- NAD + 2-Hydroxybutyrate ⇌ NADH + H+ + 2-Oxobutyrate in the cytosol_0. 2-Hydroxybutyrate:NAD+ oxidoreductase (EC 1.1.1.27), encoded by fig|555970.3.peg.327 or fig|555970.3.peg.1217.

Subsystem: Propanoate metabolism